One subsystem of 33039.31 (emmamglass/ProbioticsAndWomensHealth), a genome-scale metabolic model of Mediterraneibacter torques: 6 reactions and 1 gene.
The model file names no subsystems; reactions are grouped by the subsystem or pathway that their identifiers have in BiGG, VMH, KEGG or MetaCyc, so a group may be only a fragment of its pathway.
The model names genes by KEGG entries, such as rgn:RGna_05705. These are probably homologs, not this organism's own genes.

1. 2-(2'-methylthio)ethylmalate hydroxymutase, EC 5.4.4.-
   2-(2'-Methylthio)ethylmalate <=> 3-(2'-Methylthio)ethylmalate  (cytosol)
   Genes: rgn:RGna_05705

2. 2-(3'-methylthio)heptylmalate hydroxymutase, EC 5.4.4.-
   2-(7'-Methylthio)heptylmalate <=> 3-(7'-Methylthio)heptylmalate  (cytosol)
   Genes: rgn:RGna_05705

3. 2-(3'-methylthio)butylmalate hydroxymutase, EC 5.4.4.-
   2-(4'-Methylthio)butylmalate <=> 3-(4'-Methylthio)butylmalate  (cytosol)
   Genes: rgn:RGna_05705

4. 2-(3'-methylthio)pentylmalate hydroxymutase, EC 5.4.4.-
   2-(5'-Methylthio)pentylmalate <=> 3-(5'-Methylthio)pentylmalate  (cytosol)
   Genes: rgn:RGna_05705

5. 2-(3'-methylthio)hexylmalate hydroxymutase, EC 5.4.4.-
   2-(6'-Methylthio)hexylmalate <=> 3-(6'-Methylthio)hexylmalate  (cytosol)
   Genes: rgn:RGna_05705

6. 2-(3'-methylthio)propylmalate hydroxymutase, EC 5.4.4.-
   2-(3'-Methylthio)propylmalate <=> 3-(3'-Methylthio)propylmalate  (cytosol)
   Genes: rgn:RGna_05705

Subsystem: Glucosinolate biosynthesis